1496.3066.PATRIC.KEGGprot.bhi (csbl/cdifficile_diet_interactions): Phenylalanine metabolism
Organism: an organism or community that the file does not name
15 reactions and 35 genes.
The model file names no subsystems; reactions are grouped by the subsystem or pathway that their identifiers have in BiGG, VMH, KEGG or MetaCyc, so a group may be only a fragment of its pathway.
Gene identifiers with a prefix, such as cdf:CD630_23820, appear to be sequence matches in KEGG and can belong to other species.

1. Phenylalanine Transaminase (rxn38254_c), EC 2.6.1.1, 2.6.1.5, 2.6.1.57
   Phenylpyruvate + L-Glutamate ⇌ L-Phenylalanine + 2-Oxoglutarate  (cytosol)
   Genes: cdf:CD630_23820 or cdf:CD630_01070 or mdv:C5Q96_00430 or cdf:CD630_15490 or cdf:CD630_22000 or tep:TepRe1_2041 or pdc:CDIF630_03092 or cdf:CD630_13390

2. L-Phenylalanine:oxygen 2-oxidoreductase (decarboxylating) (rxn00489_c), EC 1.11.1.21, 1.11.1.7, 1.13.12.9
   O2 + L-Phenylalanine → 2-Phenylacetamide + H2O + CO2  (cytosol)

3. 2-phenylacetamide amidohydrolase (rxn32389_c), EC 3.5.1.4
   2-Phenylacetamide + H2O + H+ ⇌ PACT + NH3  (cytosol)
   Genes: fbt:D770_25305 or lagg:B0E33_10030 or vei:Veis_0353

4. Phenylacetate-Coa Ligase (rxn30045_c), EC 6.2.1.30
   ATP + CoA + PACT → Phenylacetyl-CoA + PPi + AMP + 2 H+  (cytosol)
   Genes: dba:Dbac_1405 or dwd:DSCW_47150 or dalk:DSCA_28400

5. N-Benzoylglycine amidohydrolase (rxn01037_c), EC 3.5.1.32
   Hippurate + H2O ⇌ Glycine + Benzoate  (cytosol)
   Genes: ecq:ECED1_4670 or vpe:Varpa_5955 or cjj:CJJ81176_1004 or ngg:RG540_CH38170 or haa:A5892_06050 or ngl:RG1141_CH37520 or bage:BADSM9389_38660 or ear:CCG31310 or hhm:BN341_11590 or cpau:EHF44_05290 or bapi:BBC0122_000750

6. Phenylpropanoate:NAD+ delta2-oxidoreductase (rxn01610_c), EC 1.3.1.31
   NADH + H+ + (E)-Cinnamate ⇌ Phenylpropanoate + NAD  (cytosol)
   Genes: tep:TepRe1_1798 or twi:Thewi_0323

7. 3-phenylpropanoate,NADH:oxygen oxidoreductase (2,3-hydroxylating) (rxn04597_c), EC 1.14.12.19
   NADH + O2 + H+ + Phenylpropanoate → cis-3-(3-carboxyethyl)-3,5-cyclohexadiene-1,2-diol + NAD  (cytosol)
   Genes: mten:GWK48_09685

8. Acetaldehyde Dehydrogenase (Acetylating) (rxn32711_c), EC 1.2.1.10
   NAD + CoA + Acetaldehyde ⇌ NADH + Acetyl-CoA + H+  (cytosol)
   Genes: cdf:CD630_03340 or cdc:CD196_1792 or pdc:CDIF630_03250

9. 3-oxo-5,6-dehydrosuberyl-CoA thiolase (rxn38535_c), EC 2.3.1.16
   (5Z)-7-carboxy-3-oxohept-5-enoyl-CoA + CoA ⇌ 5-Carboxy-2-pentenoyl-CoA + Acetyl-CoA  (cytosol)
   Genes: nfa:NFA_41970

10. Succinyl-CoA:acetyl-CoA C-acyltransferase (rxn00598_c), EC 2.3.1.-, 2.3.1.16, 2.3.1.174
   Acetyl-CoA + Succinyl-CoA ⇌ 3-Oxoadipyl-CoA + CoA  (cytosol)

11. 3-Hydroxyadipyl-Coa Dehydrogenase (rxn37809_c), EC 1.1.1.157, 1.1.1.35
   (3S)-3-Hydroxyadipyl-CoA + NAD ⇌ 3-Oxoadipyl-CoA + NADH + H+  (cytosol)
   Genes: cdf:CD630_10580

12. Phenylpyruvate Dioxygenase (rxn38314_c), EC 1.13.11.27
   O2 + Phenylpyruvate → 2-Hydroxyphenylacetate + CO2  (cytosol)
   Genes: eta:ETA_15010

13. Caffeoyl-CoA O-methyltransferase (rxn33688_c), EC 2.1.1.104
   Caffeoyl-CoA + S-Adenosyl-L-methionine ⇌ Feruloyl-CoA + S-Adenosyl-homocysteine + H+  (cytosol)
   Genes: bce:BC4378

14. 2-(1,2-Epoxy-1,2-Dihydrophenyl)Acetyl-Coa Isomerase (rxn16678_c), EC 5.3.3.18
   2-Oxepin-2(3H)-ylideneacetyl-CoA → 2-(1,2-Epoxy-1,2-dihydrophenyl)acetyl-CoA  (cytosol)
   Genes: nfa:NFA_41970

15. trans-Cinnamate,NADH:oxygen oxidoreductase (2,3-hydroxylating) (rxn04598_c), EC 1.14.12.19
   NADH + O2 + H+ + (E)-Cinnamate → cis-3-(3-Carboxyethenyl)-3,5-cyclohexadiene-1,2-diol + NAD  (cytosol)
   Genes: mten:GWK48_09685

Genes: cdf:CD630_23820, cdf:CD630_01070, mdv:C5Q96_00430, cdf:CD630_15490, cdf:CD630_22000, tep:TepRe1_2041, pdc:CDIF630_03092, cdf:CD630_13390, ecq:ECED1_4670, vpe:Varpa_5955, cjj:CJJ81176_1004, ngg:RG540_CH38170, haa:A5892_06050, ngl:RG1141_CH37520, bage:BADSM9389_38660, ear:CCG31310, hhm:BN341_11590, cpau:EHF44_05290, bapi:BBC0122_000750, fbt:D770_25305, lagg:B0E33_10030, vei:Veis_0353, tep:TepRe1_1798, twi:Thewi_0323, cdf:CD630_03340, cdc:CD196_1792, pdc:CDIF630_03250, eta:ETA_15010, bce:BC4378, dba:Dbac_1405, dwd:DSCW_47150, dalk:DSCA_28400, nfa:NFA_41970, cdf:CD630_10580, mten:GWK48_09685